One subsystem of AGORA 1.03 Lactobacillus sakei subsp. sakei 23K, a genome-scale metabolic model of Lactobacillus sakei subsp. sakei 23K: 62 reactions and 31 genes.

reaction | equation | compartment | EC | gene rule | PMID
Adenylate Kinase | AMP + ATP <=> 2 ADP | cytosol | 2.7.4.3 | 314315.21.peg.1711 | -
Adentylate Kinase (GTP) | AMP + GTP <=> ADP + GDP | cytosol | 2.7.4.10, 2.7.4.4 | 314315.21.peg.1711 | -
Adenylate Cyclase | ATP => 3,5-cyclic AMP(1-) + Diphosphate | cytosol | 4.6.1.1 | 314315.21.peg.1415 | -
ADPribose Diphosphatase | ADPribose + H2O => AMP + 2 H+ + alpha-D-Ribose 5-phosphate | cytosol | 3.6.1.13 | 314315.21.peg.755 or 314315.21.peg.1565 | -
3, 5-Bisphosphate Nucleotidase | H2O + adenosine 3,5-bismonophosphate(4-) => AMP + phosphate | cytosol | 3.1.3.7, 3.1.3.97 | - | -
ATPcytidine 5-Phosphotransferase | ATP + Cytidine => ADP + CMP + H+ | cytosol | 2.7.1.213, 2.7.1.48 | 314315.21.peg.1344 | -
cytidine kinase (GTP) | Cytidine + GTP => CMP + GDP + H+ | cytosol | 2.7.1.213, 2.7.1.48 | 314315.21.peg.1344 | -
Cytidylate Kinase (CMP) | ATP + CMP <=> ADP + CDP | cytosol | 2.7.4.14, 2.7.4.25 | 314315.21.peg.993 | -
adenylate kinase (CTP) | AMP + CTP <=> ADP + CDP | cytosol | - | 314315.21.peg.1711 | -
Nucleoside-Diphosphate Kinase (ATP:CDP) | ATP + CDP <=> ADP + CTP | cytosol | 2.7.4.6 | - | -
ribonucleoside-triphosphate reductase (CTP) | CTP + Reduced thioredoxin => dCTP + H2O + Oxidized thioredoxin | cytosol | 1.17.4.2 | 314315.21.peg.1429 | -
adenylate kinase (dCTP) | AMP + dCTP <=> ADP + dCDP | cytosol | - | 314315.21.peg.1711 | -
Cytidylate Kinase (dCMP) | ATP + dCMP <=> ADP + dCDP | cytosol | 2.7.4.13, 2.7.4.14, 2.7.4.25 | 314315.21.peg.993 | -
Nucleoside-Diphosphate Kinase (ATP:dCDP) | ATP + dCDP <=> ADP + dCTP | cytosol | 2.7.4.6 | - | -
Ribonucleoside-Diphosphate Reductase (CDP) | CDP + Reduced thioredoxin => dCDP + H2O + Oxidized thioredoxin | cytosol | 1.17.4.1 | 314315.21.peg.916 and 314315.21.peg.23 and 314315.21.peg.915 | -
Deoxyadenosine Deaminase | 2-deoxyadenosine + H2O + H+ => Deoxyinosine + Ammonium | cytosol | 3.5.4.4 | 314315.21.peg.83 | -
Deoxyadenosine Kinase | ATP + 2-deoxyadenosine => ADP + dAMP(2-) + H+ | cytosol | 2.7.1.145, 2.7.1.74, 2.7.1.76 | 314315.21.peg.1770 and 314315.21.peg.1770 | -
ATP:AMP Phosphotransferase Ec:2.7.4.11 | ATP + dAMP(2-) <=> ADP + dADP | cytosol | - | 314315.21.peg.1711 | -
adenylate kinase (dATP) | AMP + dATP <=> ADP + dADP | cytosol | - | 314315.21.peg.1711 | -
guanylate kinase (GMPdATP) | dATP + GMP <=> dADP + GDP | cytosol | 2.7.4.8 | 314315.21.peg.104 or 314315.21.peg.667 | -
Nucleoside-Diphosphate Kinase (ATP:dADP) | ATP + dADP <=> ADP + dATP | cytosol | 2.7.4.6 | - | -
Deoxyuridine Kinase (ATP:Deoxyuridine) | ATP + Deoxyuridine => ADP + dUMP + H+ | cytosol | 2.7.1.145, 2.7.1.21 | 314315.21.peg.1111 | -
Thymidylate Synthase | dUMP + 5,10-Methylenetetrahydrofolate => 7,8-Dihydrofolate + dTMP | cytosol | 2.1.1.45 | 314315.21.peg.976 | -
DTMP Kinase | ATP + dTMP => ADP + dTDP | cytosol | 2.7.4.12, 2.7.4.13, 2.7.4.9 | 314315.21.peg.333 | -
adenylate kinase (dTTP) | AMP + dTTP <=> ADP + dTDP | cytosol | - | 314315.21.peg.1711 | -
Nucleoside-Diphosphate Kinase (ATP:dTDP) | ATP + dTDP <=> ADP + dTTP | cytosol | 2.7.4.6 | - | -
ATP:dUMP Phosphotransferase | ATP + dUMP <=> ADP + dUDP | cytosol | - | 314315.21.peg.1235 | -
adenylate kinase (dUTP) | AMP + dUTP <=> ADP + dUDP | cytosol | - | 314315.21.peg.1711 | -
Nucleoside-Diphosphate Kinase (ATP:dUDP) | ATP + dUDP <=> ADP + dUTP | cytosol | 2.7.4.6 | - | -
Deoxyuridine Phosphorylase | Deoxyuridine + phosphate <=> 2-Deoxy-D-ribose 1-phosphate + uracil | cytosol | 2.4.2.1, 2.4.2.2, 2.4.2.3 | 314315.21.peg.782 or 314315.21.peg.778 | -
Guanosine ribohydrolase | Guanosine + H2O => Guanine + D-ribose | cytosol | 3.2.2.1, 3.2.2.8 | 314315.21.peg.524 or 314315.21.peg.247 | -
Inosine hydrolase | H2O + Inosine => Hypoxanthine + D-ribose | cytosol | 3.2.2.1, 3.2.2.2, 3.2.2.8 | 314315.21.peg.524 or 314315.21.peg.247 | -
Nucleoside-Diphosphate Kinase (ATP:GDP) | ATP + GDP <=> ADP + GTP | cytosol | 2.7.4.6 | - | -
Nucleoside-Diphosphate Kinase (ATP:UDP) | ATP + UDP <=> ADP + UTP | cytosol | 2.7.4.6 | - | -
CTP Synthase (NH3) | ATP + Ammonium + UTP => ADP + CTP + 2 H+ + phosphate | cytosol | 6.3.4.2 | 314315.21.peg.1601 | -
UTPcytidine 5-phosphotransferase | Cytidine + UTP => CMP + H+ + UDP | cytosol | - | 314315.21.peg.1344 | -
ribonucleoside-triphosphate reductase (UTP) | Reduced thioredoxin + UTP => dUTP + H2O + Oxidized thioredoxin | cytosol | 1.17.4.2 | 314315.21.peg.1429 | -
Uridine triphosphate:AMP phosphotransferase | AMP + UTP <=> ADP + UDP | cytosol | - | 314315.21.peg.1711 | -
Purine-Nucleoside Phosphorylase (Adenosine) | Adenosine + phosphate <=> Adenine + alpha-D-Ribose 1-phosphate | cytosol | 2.4.2.1 | 314315.21.peg.778 | -
adenine deaminase | Adenine + H2O + H+ => Hypoxanthine + Ammonium | cytosol | 3.5.4.2 | 314315.21.peg.85 or 314315.21.peg.1641 | -
Purine-Nucleoside Phosphorylase (Xanthosine) | phosphate + xanthosine <=> alpha-D-Ribose 1-phosphate + Xanthine | cytosol | 2.4.2.-, 2.4.2.1 | 314315.21.peg.778 | -
Ribonucleoside-Diphosphate Reductase (ADP) | ADP + Reduced thioredoxin => dADP + H2O + Oxidized thioredoxin | cytosol | 1.17.4.1 | 314315.21.peg.916 and 314315.21.peg.23 and 314315.21.peg.915 | -
Ribonucleoside-Diphosphate Reductase (GDP) | GDP + Reduced thioredoxin => dGDP + H2O + Oxidized thioredoxin | cytosol | 1.17.4.1 | 314315.21.peg.916 and 314315.21.peg.23 and 314315.21.peg.915 | -
adenylate kinase (dGTP) | AMP + dGTP <=> ADP + dGDP | cytosol | - | 314315.21.peg.1711 | -
Deoxyguanylate Kinase (dGMP:ATP) | ATP + dGMP <=> ADP + dGDP | cytosol | 2.7.4.12, 2.7.4.13, 2.7.4.8 | 314315.21.peg.104 or 314315.21.peg.667 | -
Nucleoside-Diphosphate Kinase (ATP:dGDP) | ATP + dGDP <=> ADP + dGTP | cytosol | 2.7.4.6 | - | -
Nucleoside triphosphate tripolyhydrolase | dGTP + H2O => Deoxyguanosine + triphosphate(5-) | cytosol | 3.1.5.1 | 314315.21.peg.1606 | -
ATP:Deoxyguanosine 5-Phosphotransferase | ATP + Deoxyguanosine => ADP + dGMP + H+ | cytosol | - | 314315.21.peg.1770 and 314315.21.peg.1770 | -
adenylate kinase (Inorganic triphosphate) | AMP + triphosphate(5-) <=> ADP + Diphosphate | cytosol | 2.7.4.3 | 314315.21.peg.1711 | -
Ribonucleoside-Diphosphate Reductase (UDP) | Reduced thioredoxin + UDP => dUDP + H2O + Oxidized thioredoxin | cytosol | 1.17.4.1 | 314315.21.peg.916 and 314315.21.peg.23 and 314315.21.peg.915 | -
ribonucleoside-triphosphate reductase (ATP) | ATP + Reduced thioredoxin => dATP + H2O + Oxidized thioredoxin | cytosol | 1.17.4.2 | 314315.21.peg.1429 | -
ribonucleoside-triphosphate reductase (GTP) | GTP + Reduced thioredoxin => dGTP + H2O + Oxidized thioredoxin | cytosol | 1.17.4.2 | 314315.21.peg.1429 | -
Thymidine Kinase (ATP:Thymidine) | ATP + Thymidine => ADP + dTMP + H+ | cytosol | 2.7.1.145, 2.7.1.21 | 314315.21.peg.1111 | -
UMP Kinase | ATP + UMP <=> ADP + UDP | cytosol | 2.7.4.14, 2.7.4.22, 2.7.4.4 | 314315.12.peg.1230 | -
Xanthosine hydrolase | H2O + xanthosine => D-ribose + Xanthine | cytosol | 3.2.2.1 | 314315.21.peg.524 or 314315.21.peg.247 | -
Adenylosuccinate Synthase | L-aspartate(1-) + GTP + IMP => N6-(1,2-Dicarboxyethyl)-AMP + GDP + 2 H+ + phosphate | cytosol | 6.3.4.4 | 314315.21.peg.62 | -
ITPcytidine 5-phosphotransferase | Cytidine + ITP(3-) => CMP + H+ + IDP(3-) | cytosol | - | 314315.21.peg.993 | -
Nucleoside-Diphosphate Kinase (ATP:IDP) | ATP + IDP(3-) <=> ADP + ITP(3-) | cytosol | 2.7.4.6 | - | -
Guanylate Kinase (GMP:ATP) | ATP + GMP <=> ADP + GDP | cytosol | 2.7.4.8 | 314315.21.peg.104 or 314315.21.peg.667 | -
GMP Reductase | GMP + 2 H+ + NADPH => IMP + NADP+ + Ammonium | cytosol | 1.7.1.7 | 314315.21.peg.468 | -
IMP Dehydrogenase | H2O + IMP + NAD+ => H+ + NADH + Xanthosine 5-phosphate | cytosol | 1.1.1.205 | 314315.21.peg.271 | -
GMP Synthase | ATP + L-glutamine + H2O + Xanthosine 5-phosphate => AMP + L-glutamate(1-) + GMP + 2 H+ + Diphosphate | cytosol | 6.3.5.2 | 314315.21.peg.133 | -

Genes: 314315.21.peg.85, 314315.21.peg.1641, 314315.21.peg.1711, 314315.21.peg.1415, 314315.21.peg.755, 314315.21.peg.1565, 314315.21.peg.62, 314315.21.peg.1601, 314315.21.peg.1344, 314315.21.peg.993, 314315.21.peg.83, 314315.21.peg.1770, 314315.21.peg.104, 314315.21.peg.667, 314315.21.peg.333, 314315.21.peg.1111, 314315.21.peg.782, 314315.21.peg.778, 314315.21.peg.468, 314315.21.peg.133, 314315.21.peg.524, 314315.21.peg.247, 314315.21.peg.271, 314315.21.peg.1606, 314315.21.peg.916, 314315.21.peg.23, 314315.21.peg.915, 314315.21.peg.1429, 314315.21.peg.976, 314315.12.peg.1230, 314315.21.peg.1235

Subsystem: Nucleotide interconversion